Gut microbiome atlas model msp_0144: Pyrimidine metabolism
Organism: [Clostridium] sp. CAG:138 (metagenomic species pangenome msp_0144)
45 reactions.
The model file names no subsystems; reactions are grouped by the subsystem or pathway that their identifiers have in BiGG, VMH, KEGG or MetaCyc, so a group may be only a fragment of its pathway.

reaction | equation | compartment | EC | gene rule | PMID
Cytidine-5'-monophosphate phosphoribo(deoxyribo)hydrolase | H2O + CMP <-> ribose-5-phosphate + Cytosine | cytosol | 3.2.2.10 | - | -
Uracil hydro-lyase (adding D-ribose 5-phosphate) | Uracil + ribose-5-phosphate -> H2O + Pseudouridine 5'-phosphate | cytosol | 4.2.1.70 | - | -
Cytidine:orthophosphate alpha-D-ribosyltransferase | Phosphate + H+ + Cytidine <-> Cytosine + Ribose 1-phosphate | cytosol | 2.4.2.2 | - | -
Uridine:orthophosphate ribosyltransferase | Phosphate + H+ + Uridine <-> Uracil + Ribose 1-phosphate | cytosol | 2.4.2.2, 2.4.2.3 | - | -
UMP:pyrophosphate phosphoribosyltransferase | Uracil + PRPP -> PPi + UMP | cytosol | 2.4.2.9 | - | -
ATP:nucleoside-phosphate phosphotransferase | ATP + UMP <-> ADP + UDP | cytosol | 2.7.4.4, 2.7.4.14, 2.7.4.22, 2.7.4.- | - | -
Uridine 5'-monophosphate phosphohydrolase | H2O + UMP -> Phosphate + H+ + Uridine | cytosol | 3.1.3.5, 3.1.3.5 | - | -
ATP:uridine 5'-phosphotransferase | ATP + Uridine -> ADP + UMP | cytosol | 2.7.1.48 | - | -
Orotidine-5'-phosphate carboxy-lyase | H+ + Orotidylic acid <-> CO2 + UMP | cytosol | 4.1.1.23 | - | -
UTP:uridine 5'-phosphotransferase | UTP + Uridine -> UDP + UMP | cytosol | 2.7.1.48 | - | -
GTP:uridine 5'-phosphotransferase | GTP + Uridine -> GDP + UMP | cytosol | 2.7.1.48 | - | -
ITP:uridine 5'-phosphotransferase | ITP + Uridine -> IDP + UMP | cytosol | 2.7.1.48 | - | -
dGTP:uridine 5'-phosphotransferase | dGTP + Uridine -> UMP + dGDP | cytosol | 2.7.1.48 | - | -
dUTP:uridine 5'-phosphotransferase | Uridine + dUTP -> UMP + dUDP | cytosol | 2.7.1.48 | - | -
ATP:dTMP phosphotransferase | ATP + dUMP <-> ADP + dUDP | cytosol | 2.7.4.4, 2.7.4.9 | - | -
deoxyuridine:orthophosphate 2-deoxy-D-ribosyltransferase | Phosphate + H+ + Deoxyuridine <-> Uracil + deoxyribose-1-phosphate | cytosol | 2.4.2.1, 2.4.2.4, 2.4.2.23, 2.4.2.2 | - | -
Thymidine:orthophosphate deoxyribosyltransferase | Phosphate + H+ + Thymidine <-> Thymine + deoxyribose-1-phosphate | cytosol | 2.4.2.4 | - | -
Cytidine-5'-monophosphate phosphohydrolase | H2O + CMP -> Phosphate + H+ + Cytidine | cytosol | 3.1.3.5, 3.1.3.5 | - | -
ATP:cytidine 5'-phosphotransferase | ATP + Cytidine -> ADP + CMP | cytosol | 2.7.1.48 | - | -
UTP:cytidine 5'-phosphotransferase | UTP + Cytidine -> UDP + CMP | cytosol | 2.7.1.48 | - | -
GTP:cytidine 5'-phosphotransferase | GTP + Cytidine -> GDP + CMP | cytosol | 2.7.1.48 | - | -
ITP:cytidine 5'-phosphotransferase | ITP + Cytidine -> CMP + IDP | cytosol | 2.7.1.48 | - | -
Cytidine aminohydrolase | H2O + H+ + Cytidine -> NH3 + Uridine | cytosol | 3.5.4.5 | - | -
dGTP:cytidine 5'-phosphotransferase | dGTP + Cytidine -> CMP + dGDP | cytosol | 2.7.1.48 | - | -
dUTP:cytidine 5'-phosphotransferase | dUTP + Cytidine -> CMP + dUDP | cytosol | 2.7.1.48 | - | -
ATP:CMP phosphotransferase | ATP + CMP <-> ADP + CDP | cytosol | 2.7.4.14 | - | -
Carbon-dioxide:L-glutamine amido-ligase (ADP-forming, | H2O + 2 ATP + L-Glutamine + H2CO3 -> 2 ADP + Phosphate + L-Glutamate + H+ + Carbamoylphosphate | cytosol | 6.3.5.5 | - | -
Carbamoyl-phosphate:L-aspartate carbamoyltransferase | L-Aspartate + Carbamoylphosphate -> Phosphate + 2 H+ + N-Carbamoyl-L-aspartate | cytosol | 2.1.3.2 | - | -
(S)-Dihydroorotate amidohydrolase | H2O + S-Dihydroorotate <-> H+ + N-Carbamoyl-L-aspartate | cytosol | 3.5.2.3 | - | -
P1,P4-Bis(5'-nucleosyl)-tetraphosphate nucleotidohydrolase | H2O + UppppU -> UTP + UMP | cytosol | 3.6.1.17 | - | -
UTP:ammonia ligase(ADP-forming) | ATP + NH3 + UTP <-> ADP + Phosphate + CTP + 2 H+ | cytosol | 6.3.4.2 | - | -
UTP:ammonia ligase(ADP-forming) | H2O + ATP + L-Glutamine + UTP -> ADP + Phosphate + L-Glutamate + CTP + 2 H+ | cytosol | 6.3.4.2 | - | -
Ribonucleotide reductase: UTP | UTP + trdrd -> H2O + dUTP + trdox | cytosol | 1.17.4.2 | - | -
dUTP nucleotidohydrolase | H2O + dUTP -> PPi + dUMP | cytosol | 3.6.1.19, 3.6.1.23 | - | -
5'-nucleotidase (dUMP) | H2O + dUMP -> Phosphate + H+ + Deoxyuridine | cytosol | 3.1.3.5, 3.1.3.5 | - | -
ATP:deoxyuridine 5'-phosphotransferase | ATP + Deoxyuridine -> ADP + dUMP | cytosol | 2.7.1.21 | - | -
(S)-Dihydroorotate:(acceptor) oxidoreductase | NADH + H+ + Orotate -> NAD + S-Dihydroorotate | cytosol | 1.3.1.14, 1.3.99.11, 1.3.3.2 | - | -
Orotidine-5'-phosphate:pyrophosphate phosphoribosyltransferase | PRPP + Orotate -> PPi + Orotidylic acid | cytosol | 2.4.2.10 | - | -
ATP:dTMP phosphotransferase | ATP + dTMP <-> ADP + dTDP | cytosol | 2.7.4.12, 2.7.4.9 | - | -
5,6-Dihydrouracil amidohydrolase | H2O + Hydrouracil -> H+ + 3-Ureidopropanoate | cytosol | 3.5.2.2 | - | -
N-Carbamoyl-beta-alanine amidohydrolase | H2O + 2 H+ + 3-Ureidopropanoate -> CO2 + NH3 + beta-Alanine | cytosol | 3.5.1.6 | - | -
Deoxycytidine aminohydrolase | H2O + H+ + Deoxycytidine -> NH3 + Deoxyuridine | cytosol | 3.5.4.14, 3.5.4.5 | - | -
5,6-Dihydrothymine amidohydrolase | H2O + Dihydrothymine -> H+ + 3-Ureidoisobutyrate | cytosol | 3.5.2.2 | - | -
3-Ureidoisobutyrate amidohydrolase | H2O + 2 H+ + 3-Ureidoisobutyrate -> CO2 + NH3 + 3-Aminoisobutanoate | cytosol | 3.5.1.6 | - | -
TRDR | NADP + trdrd -> NADPH + H+ + trdox | cytosol | 1.6.4.5, 1.8.1.9 | - | -